Redox Metabolism in an organism or community that the file does not name
Subsystem of CHCC10675 (Chrats-Melkonian/mi_cheese), a genome-scale metabolic model of an organism or community that the file does not name. It holds 3 reactions and 1 gene.
The model file names no subsystems; reactions are grouped by the subsystem or pathway that their identifiers have in BiGG, VMH, KEGG or MetaCyc, so a group may be only a fragment of its pathway.

- Formaldehyde + H2O + NAD+ → Formate + 2 H+ + NADH in the cytosol. Aldehyde dehydrogenase  formaldehyde  NAD (EC 1.2.1.46), encoded by CHCC10675_ID_48_26.
- NADP+ + 2 Mycothiol (reduced) ⇌ H+ + NADPH + Mycothiol (oxidized - dimer) in the cytosol. MYCTR, no gene assigned.
- Oxidized glutathione + 2 Mycothiol (reduced) ⇌ 2 Reduced glutathione + Mycothiol (oxidized - dimer) in the cytosol. MYCTR2, no gene assigned.